Pathway: ABC transporters - Rickettsia typhi Wilmington
KEGG pathway rty02010
Organism: Rickettsia typhi Wilmington (Prokaryotes > Bacteria > Alphaproteobacteria > Rickettsia)
Projected from a reference pathway through KEGG orthologs, so not all of it need apply to this organism.
Class: Environmental Information Processing > Membrane transport

Interactions and regulation (reference wiring, genes placed by orthology)
  Lipopolysaccharide is linked to the complex of wzt + wzm (relation type not given).
  Lipoprotein is linked to the complex of RT0695 [lolD] + RT0694 [lolC_E_F] (relation type not given).
  Lipopolysaccharide is linked to the complex of RT0493 [lptB] + RT0756 [lptG] + RT0862 [lptF] (relation type not given).
  Heme is linked to the complex of ccmA + ccmB + ccmC (relation type not given).
  Phospholipid is linked to the complex of mkl + RT0041 [mlaE] + RT0043 [mlaC] + RT0711 [mlaD] (relation type not given).
  Zinc cation is linked to the complex of RT0822 [znuC] + znuB + znuA (relation type not given).
  Biotin is linked to RT0315 [bioY] (relation type not given).
  Biotin is linked to RT0315 [bioY] (relation type not given).

Genes
  RT0043: conserved hypothetical protein [K07323]
  RT0711: conserved hypothetical protein / possible ABC transporter substrate binding protein [K02067]
  RT0041: ABC transporter permease protein [K02066]
  mkl (RT0040): ribonucleotide ABC transporter ATP-binding protein [K02065]
  znuA (RT0013): probable zinc/manganese ABC transporter substrate binding protein [K09815]
  znuB (RT0612): zinc/manganese ABC transporter permease protein [K09816]
  RT0822: metal transport ATP-binding protein [K09817; EC 7.2.2.20]
  RT0315: BioY family protein [K03523]
  wzm (RT0004): O-antigen export system permease protein [K09690]
  wzt (RT0003): O-antigen export system ATP-binding protein [K09691; EC 7.5.2.14]
  RT0694: conserved hypothetical protein [K09808]
  RT0695: ABC transporter ATP-binding protein [K09810; EC 7.6.2.-]
  ccmC (RT0818): heme exporter protein C [K02195]
  ccmB (RT0259): heme exporter protein B [K02194]
  ccmA (RT0781): heme exporter protein A [K02193; EC 7.6.2.5]
  RT0862: conserved hypothetical protein (possible transmembrane protein) [K07091]
  RT0756: conserved hypothetical protein [K11720]
  RT0493: ABC transporter ATP-binding protein [K06861; EC 7.5.2.5]
  msbA1 (RT0376): lipid A export ATP-binding/permease protein MsbA [K11085; EC 7.5.2.6]
  RT0195: probable ATP binding cassette transporter [K24821]
  aprD (RT0305): alkaline proteinase secretion ATP-binding protein [K12536]
